Cardiolipin Biosynthesis CL(10:0/i-12:0/18:2(9Z,11Z)/25:0) (SMP0180278, PW181970)

Organism: Homo sapiens
Category: Metabolite Pathway / Metabolic

Summary
Cardiolipin (CL) is an important component of the inner mitochondrial membrane where it constitutes about 20% of the total lipid composition. It is essential for the optimal function of numerous enzymes that are involved in mitochondrial energy metabolism (Wikipedia). Cardiolipin biosynthesis occurs mainly in the mitochondria, but there also exists an alternative synthesis route for CDP-diacylglycerol that takes place in the endoplasmic reticulum. This second route may supplement this pathway. All membrane-localized enzymes are coloured dark green in the image. First, dihydroxyacetone phosphate (or glycerone phosphate) from glycolysis is used by the cytosolic enzyme glycerol-3-phosphate dehydrogenase [NAD(+)] to synthesize sn-glycerol 3-phosphate. Second, the mitochondrial outer membrane enzyme glycerol-3-phosphate acyltransferase esterifies an acyl-group to the sn-1 position of sn-glycerol 3-phosphate to form 1-acyl-sn-glycerol 3-phosphate (lysophosphatidic acid or LPA). Third, the enzyme 1-acyl-sn-glycerol-3-phosphate acyltransferase converts LPA into phosphatidic acid (PA or 1,2-diacyl-sn-glycerol 3-phosphate) by esterifying an acyl-group to the sn-2 position of the glycerol backbone. PA is then transferred to the inner mitochondrial membrane to continue cardiolipin synthesis. Fourth, magnesium-dependent phosphatidate cytidylyltransferase catalyzes the conversion of PA into CDP-diacylglycerol. Fifth, CDP-diacylglycerol--glycerol-3-phosphate 3-phosphatidyltransferase synthesizes phosphatidylglycerophosphate (PGP). Sixth, phosphatidylglycerophosphatase and protein-tyrosine phosphatase dephosphorylates PGP to form phosphatidylglycerol (PG). Last, cardiolipin synthase catalyzes the synthesis of cardiolipin by transferring a phosphatidyl group from a second CDP-diacylglycerol to PG. It requires a divalent metal cation cofactor.

References
PMID 16678169, PMID 21173190, PMID 22409430, PMID 18238778, PMID 24549054, PMID 7772607, PMID 14702039, PMID 17974005